AGORA2 Escherichia coli P0302308 3: Cell wall biosynthesis
Organism: Escherichia coli P0302308 3
36 reactions and 23 genes.

reaction | equation | compartment | EC | gene rule | PMID
ETHAAL: Ethanolamine ammonia-lyase | Ethanolamine => Acetaldehyde + Ammonium | cytosol | 4.3.1.7 | ECP03023083_RS15090 or ECP03023083_RS15085 | -
G1PACT: glucosamine-1-phosphate N-acetyltransferase | Acetyl-CoA + D-Glucosamine 1-phosphate => N-Acetyl-D-glucosamine 1-phosphate + CoA + H+ | cytosol | 2.3.1.157 | 1116155.3.4386_5_4.peg | -
GLNSP1: glutamine synthetase (uaaAgld) | ATP + Ammonium + Undecaprenyl-diphospho-N-acetylmuramoyl-(N-acetylglucosamine)-L-alanyl-D-glutamyl-L-lysyl-D-alanyl-D-alanine => ADP + H+ + phosphate + Undecaprenyl-diphospho-N-acetylmuramoyl-(N-acetylglucosamine)-L-alanyl-D-glutaminyl-L-lysyl-D-alanyl-D-alanine | cytosol | 6.3.1.2 | ECP03023083_RS23065 | -
HBCD: 3-hydroxybutyryl-CoA dehydrogenase | 3-hydroxyadipyl-CoA + NAD+ => 2 H+ + NADH + 3-Oxoadipyl-CoA | cytosol | 1.1.1.157 | - | -
HDG3PACT: Hexadecanoyl(palmitoyl)-glycerol-3-phosphate O-acyltransferase | Glycerol 3-phosphate + fa6coa,Iso-C16:0 CoA Isohexadecanoyl-CoA <=> 1-hexadecanoyl-sn-glycerol 3-phosphate + CoA | cytosol | - | ECP03023083_RS23960 or (ECP03023083_RS08255 and ECP03023083_RS18675) | -
PGAMT: phosphoglucosamine mutase | D-Glucosamine 1-phosphate <=> D-Glucosamine 6-phosphate | cytosol | 5.4.2.10 | 1116155.3.3828_3.peg | -
SGAT: Stearoyl-glycerol-3-phosphate O-acyltransferase | Glycerol 3-phosphate + Stearoyl-CoA (n-C18:0CoA) => 1-octadecanoyl-sn-glycerol 3-phosphate + CoA | cytosol | - | ECP03023083_RS23960 or (ECP03023083_RS18675 and ECP03023083_RS08255) | -
TDG3PACT: Tetradecanoyl-CoA(myristoyl)-glycerol-3-phosphate O-acyltransferase | Glycerol 3-phosphate + Tetradecanoyl-CoA (n-C14:0CoA) <=> 1-tetradecanoyl-sn-glycerol 3-phosphate + CoA | cytosol | - | ECP03023083_RS23960 or (ECP03023083_RS18675 and ECP03023083_RS08255) | -
TDPAGTA: dTDP-4-amino-4,6-dideoxy-D-glucose transaminase | dTDP-4-dehydro-6-deoxy-alpha-D-glucose(2-) + L-glutamate => 2-Oxoglutarate + dTDP-4-amino-4,6-dideoxy-D-galactose | cytosol | 2.6.1.59 | ECP03023083_RS22660 | -
TDPADGAT: dTDP-4-amino-4,6-dideoxy-D-glucose acetyltransferase | Acetyl-CoA + dTDP-4-amino-4,6-dideoxy-D-galactose => CoA + dTDP-4-acetamido-4,6-dideoxy-D-galactose + H+ | cytosol | 2.3.1.210 | ECP03023083_RS22655 | -
TDPDRE: DTDP-4-Dehydrorhamnose 3, 5-Epimerase | dTDP-4-dehydro-6-deoxy-alpha-D-glucose(2-) => dTDP-4-dehydro-6-deoxy-L-mannose(2-) | cytosol | 5.1.3.13 | ECP03023083_RS12925 | -
TECA5S140: myristoyl-lipoteichoic acid synthesis (n=24), linked, N-acetylglucosamine substituted | Myristoyllipoteichoic acid (n=24), linked, unsubstituted + 24 UDP-N-acetyl-alpha-D-glucosamine(2-) <=> 24 H+ + Myristoyllipoteichoic acid (n=24), linked, N-acetyl-D-glucosamine + 24 UDP | cytosol | 2.7.8.- | ECP03023083_RS22625 | -
TECA5S160: palmitoyl-lipoteichoic acid synthesis (n=24), linked, N-acetylglucosamine substituted | Palmitoyllipoteichoic acid (n=24), linked, unsubstituted + 24 UDP-N-acetyl-alpha-D-glucosamine(2-) <=> 24 H+ + Palmitoyllipoteichoic acid (n=24), linked, N-acetyl-D-glucosamine + 24 UDP | cytosol | 2.7.8.- | ECP03023083_RS22625 | -
TECA5S180: stearoyl-lipoteichoic acid synthesis (n=24), linked, N-acetylglucosamine substituted | Stearoyllipoteichoic acid (n=24), linked, unsubstituted + 24 UDP-N-acetyl-alpha-D-glucosamine(2-) <=> 24 H+ + Stearoyllipoteichoic acid (n=24), linked, N-acetyl-D-glucosamine + 24 UDP | cytosol | 2.7.8.- | ECP03023083_RS22625 | -
TECA5SAI15: anteisopentadecanoyl-lipoteichoic acid synthesis (n=24), linked, N-acetylglucosamine substituted | Anteisopentadecanoyllipoteichoic acid (n=24), linked, unsubstituted + 24 UDP-N-acetyl-alpha-D-glucosamine(2-) <=> Anteisopentadecanoyllipoteichoic acid (n=24), linked, N-acetyl-D-glucosamine + 24 H+ + 24 UDP | cytosol | 2.7.8.- | ECP03023083_RS22625 | -
TECA5SAI17: anteisoheptadecanoyl-lipoteichoic acid synthesis (n=24), linked, N-acetylglucosamine substituted | Anteisoheptadecanoyllipoteichoic acid (n=24), linked, unsubstituted + 24 UDP-N-acetyl-alpha-D-glucosamine(2-) <=> Anteisoheptadecanoyllipoteichoic acid (n=24), linked, N-acetyl-D-glucosamine + 24 H+ + 24 UDP | cytosol | 2.7.8.- | ECP03023083_RS22625 | -
TECA5SI14: isotetradecanoyl-lipoteichoic acid synthesis (n=24), linked, N-acetylglucosamine substituted | Isotetradecanoyllipoteichoic acid (n=24), linked, unsubstituted + 24 UDP-N-acetyl-alpha-D-glucosamine(2-) <=> 24 H+ + Isotetradecanoyllipoteichoic acid (n=24), linked, N-acetyl-D-glucosamine + 24 UDP | cytosol | 2.7.8.- | ECP03023083_RS22625 | -
TECA5SI15: isopentadecanoyl-lipoteichoic acid synthesis (n=24), linked, N-acetylglucosamine substituted | Isopentadecanoyllipoteichoic acid (n=24), linked, unsubstituted + 24 UDP-N-acetyl-alpha-D-glucosamine(2-) <=> 24 H+ + Isopentadecanoyllipoteichoic acid (n=24), linked, N-acetyl-D-glucosamine + 24 UDP | cytosol | 2.7.8.- | ECP03023083_RS22625 | -
TECA5SI16: isohexadecanoyl-lipoteichoic acid synthesis (n=24), linked, N-acetylglucosamine substituted | Isohexadecanoyllipoteichoic acid (n=24), linked, unsubstituted + 24 UDP-N-acetyl-alpha-D-glucosamine(2-) <=> 24 H+ + Isohexadecanoyllipoteichoic acid (n=24), linked, N-acetyl-D-glucosamine + 24 UDP | cytosol | 2.7.8.- | ECP03023083_RS22625 | -
TECA5SI17: isoheptadecanoyl-lipoteichoic acid synthesis (n=24), linked, N-acetylglucosamine substituted | Isoheptadecanoyllipoteichoic acid (n=24), linked, unsubstituted + 24 UDP-N-acetyl-alpha-D-glucosamine(2-) <=> 24 H+ + Isoheptadecanoyllipoteichoic acid (n=24), linked, N-acetyl-D-glucosamine + 24 UDP | cytosol | 2.7.8.- | ECP03023083_RS22625 | -
UAPGR: UDP-N-acetylenolpyruvoylglucosamine reductase | H+ + NADPH + UDP-N-acetyl-3-O-(1-carboxyvinyl)-D-glucosamine => NADP+ + UDP-N-acetylmuramate | cytosol | 1.1.1.158 | ECP03023083_RS22235 | -
UAMAS: UDP-N-acetylmuramoyl-L-alanine synthetase | L-alanine + ATP + UDP-N-acetylmuramate => ADP + H+ + phosphate + UDP-N-acetylmuramoyl-L-alanine | cytosol | 6.3.2.8 | ECP03023083_RS01810 | -
UAMAGS: UDP-N-acetylmuramoyl-L-alanyl-D-glutamate synthetase | ATP + D-Glutamate + UDP-N-acetylmuramoyl-L-alanine => ADP + H+ + phosphate + UDP-N-acetylmuramoyl-L-alanyl-D-glutamate | cytosol | 6.3.2.9 | ECP03023083_RS01795 | -
UAAGDS: UDP-N-acetylmuramoyl-L-alanyl-D-glutamyl-meso-2,6-diaminopimelate synthetase | meso-2,6-Diaminoheptanedioate + ATP + UDP-N-acetylmuramoyl-L-alanyl-D-glutamate => ADP + H+ + phosphate + UDP-N-acetylmuramoyl-L-alanyl-D-gamma-glutamyl-meso-2,6-diaminopimelate | cytosol | 6.3.2.13 | ECP03023083_RS01780 | -
UGMDDS: UDP-N-acetylmuramoyl-L-alanyl-D-glutamyl-meso-2,6-diaminopimeloyl-D-alanyl-D-alanine synthetase | D-Alanyl-D-alanine + ATP + UDP-N-acetylmuramoyl-L-alanyl-D-gamma-glutamyl-meso-2,6-diaminopimelate => ADP + H+ + phosphate + UDP-N-acetylmuramoyl-L-alanyl-D-glutamyl-meso-2,6-diaminopimeloyl-D-alanyl-D-alanine | cytosol | 6.3.2.15 | - | -
PAPPT3: phospho-N-acetylmuramoyl-pentapeptide-transferase (meso-2,6-diaminopimelate) | Undecaprenyl phosphate + UDP-N-acetylmuramoyl-L-alanyl-D-glutamyl-meso-2,6-diaminopimeloyl-D-alanyl-D-alanine => Undecaprenyl-diphospho-N-acetylmuramoyl-L-alanyl-D-glutamyl-meso-2,6-diaminopimeloyl-D-alanyl-D-alanine + UMP | cytosol | 2.7.8.13 | ECP03023083_RS01790 | -
UAGPT3: UDP-N-acetylglucosamine-N-acetylmuramyl-(pentapeptide)pyrophosphoryl-undecaprenol N-acetylglucosamine transferase | UDP-N-acetyl-alpha-D-glucosamine(2-) + Undecaprenyl-diphospho-N-acetylmuramoyl-L-alanyl-D-glutamyl-meso-2,6-diaminopimeloyl-D-alanyl-D-alanine => H+ + Undecaprenyl-diphospho-N-acetylmuramoyl-(N-acetylglucosamine)-L-ala-D-glu-meso-2,6-diaminopimeloyl-D-ala-D-ala + UDP | cytosol | 2.4.1.227 | ECP03023083_RS01805 | -
GLNSP3: glutamine synthetase (uaagmda) | ATP + Ammonium + Undecaprenyl-diphospho-N-acetylmuramoyl-(N-acetylglucosamine)-L-ala-D-glu-meso-2,6-diaminopimeloyl-D-ala-D-ala => ADP + H+ + phosphate + Undecaprenyl-diphospho-N-acetylmuramoyl-(N-acetylglucosamine)-L-alanyl-D-glutaminyl-meso-2,6-diaminopimeloyl-D-alanyl-D-alanine | cytosol | 6.3.1.2 | ECP03023083_RS23065 | -
PEPGLY: Peptidoglycan subunit synthesis | Peptidoglycan polymer (n-1 subunits) + H+ + Undecaprenyl-diphospho-N-acetylmuramoyl-(N-acetylglucosamine)-L-ala-D-glu-meso-2,6-diaminopimeloyl-D-ala-D-ala => Peptidoglycan polymer (n subunits) + CO2 + Undecaprenyl diphosphate | cytosol | - | ECP03023083_RS20080 or ECP03023083_RS02185 | -
UDCPDP: undecaprenyl-diphosphatase | H2O + Undecaprenyl diphosphate => H+ + phosphate + Undecaprenyl phosphate | cytosol | 3.6.1.27 | ECP03023083_RS18665 | -
ACGAMT: UDP-N-acetylglucosamine:undecaprenylphosphate N-acetylglucosamine -1-phosphate transferase | UDP-N-acetyl-alpha-D-glucosamine(2-) + Undecaprenyl phosphate => UMP + Undecaprenyl diphospho N-acetyl-glucosamine | cytosol | 2.7.8.33 | ECP03023083_RS22625 | -
PAPPT2: phospho-N-acetylmuramoyl-pentapeptide-transferase (gamma-glutamate) | UDP-N-acetylmuramoyl-L-alanyl-gamma-D-glutamyl-L-lysyl-D-alanyl-D-alanine + Undecaprenyl phosphate => Undecaprenyl-diphospho-N-acetylmuramoyl-L-alanyl-gamma-D-glutamyl-L-lysyl-D-alanyl-D-alanine + UMP | cytosol | 2.7.8.13 | ECP03023083_RS01790 | -
UAGPT2: UDP-N-acetylglucosamine-N-acetylmuramyl-(pentapeptide)pyrophosphoryl-undecaprenol N-acetylglucosamine transferase | Undecaprenyl-diphospho-N-acetylmuramoyl-L-alanyl-gamma-D-glutamyl-L-lysyl-D-alanyl-D-alanine + UDP-N-acetyl-alpha-D-glucosamine(2-) => H+ + Undecaprenyl-diphospho-N-acetylmuramoyl-(N-acetylglucosamine)-L-alanyl-gamma-D-glutamyl-L-lysyl-D-alanyl-D-alanine + UDP | cytosol | 2.4.1.227 | ECP03023083_RS01805 | -
GLNSP2: glutamine synthetase (uaaGgla) | ATP + Ammonium + Undecaprenyl-diphospho-N-acetylmuramoyl-(N-acetylglucosamine)-L-alanyl-gamma-D-glutamyl-L-lysyl-D-alanyl-D-alanine => ADP + H+ + phosphate + Undecaprenyl-diphospho-N-acetylmuramoyl-(N-acetylglucosamine)-L-alanyl-D-isoglutaminyl-L-lysyl-D-alanyl-D-alanine | cytosol | 6.3.1.2 | ECP03023083_RS23065 | -
UDCPDPS: Undecaprenyl diphosphate synthase | Farnesyl diphosphate + 8 Isopentenyl diphosphate => 8 Diphosphate + Undecaprenyl diphosphate | cytosol | 2.5.1.31 | ECP03023083_RS02300 | -
URFGTT | 2-Octaprenyl-6-methoxy-1,4-benzoquinone + S-Adenosyl-L-methionine => 2-Octaprenyl-3-methyl-6-methoxy-1,4-benzoquinone + S-Adenosyl-L-homocysteine + H+ | cytosol | 2.1.1.- | 1116155.3.4533_13.peg | -

Genes: ECP03023083_RS22625, ECP03023083_RS15090, ECP03023083_RS15085, 1116155.3.4386_5_4.peg, ECP03023083_RS23065, ECP03023083_RS23960, ECP03023083_RS08255, ECP03023083_RS18675, ECP03023083_RS01790, ECP03023083_RS20080, ECP03023083_RS02185, 1116155.3.3828_3.peg, ECP03023083_RS22655, ECP03023083_RS22660, ECP03023083_RS12925, ECP03023083_RS01780, ECP03023083_RS01805, ECP03023083_RS01795, ECP03023083_RS01810, ECP03023083_RS22235, ECP03023083_RS18665, ECP03023083_RS02300, 1116155.3.4533_13.peg